ModelinRefCondition_pgp182_9_12_c (bgoli/cbmpy-dev): Inorganic Ion Transport and Metabolism
Organism: an organism or community that the file does not name
11 reactions.
The model file names no subsystems; reactions are grouped by the subsystem or pathway that their identifiers have in BiGG, VMH, KEGG or MetaCyc, so a group may be only a fragment of its pathway.

1. iron (II) transport via ABC system (periplasm)
   ATP [cytosol] + H2O [cytosol] + Fe2+ [periplasm] -> ADP [cytosol] + H+ [cytosol] + Phosphate [cytosol] + Fe2+ [cytosol]

2. Cobalt (Co+2) ABC transporter (periplasm)
   ATP [cytosol] + H2O [cytosol] + Co2+ [cytosol] -> ADP [cytosol] + H+ [cytosol] + Phosphate [cytosol] + Co2+ [periplasm]

3. sulfate transport via ABC system (periplasm), EC 3.6.3.25
   ATP [cytosol] + H2O [cytosol] + Sulfate [periplasm] -> ADP [cytosol] + H+ [cytosol] + Phosphate [cytosol] + Sulfate [cytosol]

4. sodium transport out via proton antiport (cytoplasm to periplasm)
   H+ [periplasm] + Sodium [cytosol] <-> H+ [cytosol] + Sodium [periplasm]

5. phosphate transport via ABC system (uptake, periplasm), EC 3.6.3.27
   ATP [cytosol] + H2O [cytosol] + Phosphate [periplasm] -> ADP [cytosol] + H+ [cytosol] + 2 Phosphate [cytosol]

6. ammonia ireversible transport (periplasm)
   H+ [periplasm] + Ammonium [periplasm] -> H+ [cytosol] + Ammonium [cytosol]

7. calcium (Ca+2) transport out via proton antiport (periplasm)
   H+ [periplasm] + Calcium [cytosol] -> H+ [cytosol] + Calcium [periplasm]

8. magnesium (+2) transport in via P-type Atpase
   ATP [cytosol] + H2O [cytosol] + magnesium [periplasm] -> ADP [cytosol] + H+ [cytosol] + Phosphate [cytosol] + magnesium [cytosol]

9. molybdate transport via ABC system (periplasm), EC 3.6.3.29
   ATP [cytosol] + H2O [cytosol] + Molybdate [periplasm] -> ADP [cytosol] + H+ [cytosol] + Phosphate [cytosol] + Molybdate [cytosol]

10. Zinc (Zn+2) ABC transporter (periplasm), EC 3.6.3.5
   ATP [cytosol] + H2O [cytosol] + Zinc [cytosol] -> ADP [cytosol] + H+ [cytosol] + Phosphate [cytosol] + Zinc [periplasm]

11. zinc (Zn+2) transport via ABC system (periplasm), EC 3.6.3.5
   ATP [cytosol] + H2O [cytosol] + Zinc [periplasm] -> ADP [cytosol] + H+ [cytosol] + Phosphate [cytosol] + Zinc [cytosol]